A KEGG organism pathway
Organism: Helicobacter pylori 83 (Prokaryotes > Bacteria > Campylobacterota > Helicobacter)
The steps and any description are KEGG's general ones. This genome's genes are matched to them by orthology.

[Genes]
  secY (HMPREF0462_1312): preprotein translocase, SecY subunit [K03076]
  secE (HMPREF0462_1215): preprotein translocase, SecE subunit [K03073]
  secG (HMPREF0462_1271): preprotein translocase, SecG subunit [K03075]
  secD (HMPREF0462_1563): export membrane protein SecD [K03072]
  secF (HMPREF0462_1564): export membrane protein SecF [K03074]
  yajC (HMPREF0462_1562): preprotein translocase, YajC subunit [K03210]
  yidC (HMPREF0462_1429): membrane protein insertase, YidC/Oxa1 family domain protein [K03217]
  secA (HMPREF0462_0622): preprotein translocase, SecA subunit [K03070; EC 7.4.2.8]
  ffh (HMPREF0462_1161): signal recognition particle protein [K03106; EC 3.6.5.4]
  HMPREF0462_nc0001: Bacterial signal recognition particle RNA [K01983]
  ftsY (HMPREF0462_0646): signal recognition particle-docking protein FtsY [K03110]
  tatA (HMPREF0462_0376): twin arginine-targeting protein translocase, TatA/E family [K03116]
  tatB (HMPREF0462_0446): twin arginine-targeting protein translocase TatB [K03117]
  tatC (HMPREF0462_0445): twin arginine-targeting protein translocase TatC [K03118]
  lepB (HMPREF0462_0840): signal peptidase I [K03100; EC 3.4.21.89]
  lspA (HMPREF0462_0125): signal peptidase II [K03101; EC 3.4.23.36]

This pathway is Protein export - Helicobacter pylori 83.
KEGG pathway hpx03060
Class: Genetic Information Processing > Folding, sorting and degradation
